# Cardiolipin Biosynthesis CL(16:1(9Z)/18:1(9Z)/18:1(9Z)/22:6(4Z,7Z,10Z,13Z,16Z,19Z)) (SMP0027711, PW028588)

Organism: Homo sapiens
Category: Metabolite Pathway / Metabolic

## Description
Cardiolipin (CL) is an important component of the inner mitochondrial membrane where it constitutes about 20% of the total lipid composition. It is essential for the optimal function of numerous enzymes that are involved in mitochondrial energy metabolism. (Wikipedia) Cardiolipin biosynthesis occurs mainly in the mitochondria, but there also exists an alternative synthesis route for CDP-diacylglycerol that takes place in the endoplasmic reticulum. This second route may supplement this pathway. All membrane-localized enzymes are coloured dark green in the image. First, dihydroxyacetone phosphate (or glycerone phosphate) from glycolysis is used by the cytosolic enzyme glycerol-3-phosphate dehydrogenase [NAD(+)] to synthesize sn-glycerol 3-phosphate. Second, the mitochondrial outer membrane enzyme glycerol-3-phosphate acyltransferase esterifies an acyl-group to the sn-1 position of sn-glycerol 3-phosphate to form 1-acyl-sn-glycerol 3-phosphate (lysophosphatidic acid or LPA). Third, the enzyme 1-acyl-sn-glycerol-3-phosphate acyltransferase converts LPA into phosphatidic acid (PA or 1,2-diacyl-sn-glycerol 3-phosphate) by esterifying an acyl-group to the sn-2 position of the glycerol backbone. PA is then transferred to the inner mitochondrial membrane to continue cardiolipin synthesis. Fourth, magnesium-dependent phosphatidate cytidylyltransferase catalyzes the conversion of PA into CDP-diacylglycerol. Fifth, CDP-diacylglycerol--glycerol-3-phosphate 3-phosphatidyltransferase synthesizes phosphatidylglycerophosphate (PGP). Sixth, phosphatidylglycerophosphatase and protein-tyrosine phosphatase dephosphorylates PGP to form phosphatidylglycerol (PG). Last, cardiolipin synthase catalyzes the synthesis of cardiolipin by transferring a phosphatidyl group from a second CDP-diacylglycerol to PG. It requires a divalent metal cation cofactor.

## Proteins
Phosphatidate cytidylyltransferase 2 (CDS2, O95674); Cardiolipin synthase (CRLS1, Q9UJA2); CDP-diacylglycerol--glycerol-3-phosphate 3-phosphatidyltransferase, mitochondrial (PGS1, Q32NB8); Glycerol-3-phosphate acyltransferase 1, mitochondrial (GPAM, Q9HCL2); Glycerol-3-phosphate dehydrogenase [NAD(+)], cytoplasmic (GPD1, P21695); Phosphatidylglycerophosphatase and protein-tyrosine phosphatase 1 (PTPMT1, Q8WUK0); 1-acyl-sn-glycerol-3-phosphate acyltransferase epsilon (AGPAT5, Q9NUQ2)

## Metabolites
CDP-DG(16:1(9Z)/18:1(9Z)); CDP-DG(18:1(9Z)/22:6(4Z,7Z,10Z,13Z,16Z,19Z)); CL(16:1(9Z)/18:1(9Z)/18:1(9Z)/22:6(4Z,7Z,10Z,13Z,16Z,19Z)); Coenzyme A; Cytidine monophosphate; Cytidine triphosphate; Dihydroxyacetone phosphate; Glycerol 3-phosphate; Hydrogen Ion; LPA(16:1(9Z)/0:0); NAD; NADH; Oleoyl-CoA; PA(16:1(9Z)/18:1(9Z)); PG(16:1(9Z)/18:1(9Z)); PGP(16:1(9Z)/18:1(9Z)); Palmitoleyl-CoA; Phosphate; Pyrophosphate; Water

## Steps
1. NADH + Dihydroxyacetone phosphate + Hydrogen Ion => NAD + Glycerol 3-phosphate; catalyst: Glycerol-3-phosphate dehydrogenase [NAD(+)], cytoplasmic (GPD1)
2. Palmitoleyl-CoA + Glycerol 3-phosphate => Coenzyme A + LPA(16:1(9Z)/0:0); catalyst: Glycerol-3-phosphate acyltransferase 1, mitochondrial (GPAM)
3. LPA(16:1(9Z)/0:0) + Oleoyl-CoA => PA(16:1(9Z)/18:1(9Z)) + Coenzyme A; catalyst: 1-acyl-sn-glycerol-3-phosphate acyltransferase epsilon (AGPAT5)
4. PA(16:1(9Z)/18:1(9Z)) + Cytidine triphosphate => Pyrophosphate + CDP-DG(16:1(9Z)/18:1(9Z)); catalyst: Phosphatidate cytidylyltransferase 2 (CDS2); EC 2.7.7.41
5. Glycerol 3-phosphate + CDP-DG(16:1(9Z)/18:1(9Z)) => Cytidine monophosphate + PGP(16:1(9Z)/18:1(9Z)); catalyst: CDP-diacylglycerol--glycerol-3-phosphate 3-phosphatidyltransferase, mitochondrial (PGS1); EC 2.7.8.5
6. Water + PGP(16:1(9Z)/18:1(9Z)) => PG(16:1(9Z)/18:1(9Z)) + Phosphate; catalyst: Phosphatidylglycerophosphatase and protein-tyrosine phosphatase 1 (PTPMT1)
7. PG(16:1(9Z)/18:1(9Z)) + CDP-DG(18:1(9Z)/22:6(4Z,7Z,10Z,13Z,16Z,19Z)) => Cytidine monophosphate + CL(16:1(9Z)/18:1(9Z)/18:1(9Z)/22:6(4Z,7Z,10Z,13Z,16Z,19Z)); catalyst: Cardiolipin synthase (CRLS1)

## Linked pathways
Glycolysis via Dihydroxyacetone phosphate

## References
PMID 16678169, PMID 21173190, PMID 22409430, PMID 18238778, PMID 16460752, PMID 24549054, PMID 7772607, PMID 14702039, PMID 17974005